One subsystem of AGORA2 Acinetobacter baumannii WC A 92, a genome-scale metabolic model of Acinetobacter baumannii WC A 92, version 2.01: 10 reactions and 9 genes.

1. Erythrose 4-phosphate dehydrogenase, EC 1.2.1.72
   D-Erythrose 4-phosphate + H2O + NAD+ <-> 4-Phospho-D-erythronate + 2 H+ + NADH  (cytosol)
   Genes: 903931.3.3046.peg

2. Erythronate 4-phosphate (4per) dehydrogenase, EC 1.1.1.290
   4-Phospho-D-erythronate + NAD+ <-> H+ + NADH + 2-Oxo-3-hydroxy-4-phosphobutanoate  (cytosol)
   Genes: 903931.3.1316_4.peg or 903931.3.3592_3.peg

3. O-Phospho-4-hydroxy-L-threonine:2-oxoglutarate aminotransferase, EC 2.6.1.52
   L-glutamate + 2-Oxo-3-hydroxy-4-phosphobutanoate <-> 2-Oxoglutarate + O-Phospho-4-hydroxy-L-threonine  (cytosol)
   Genes: 903931.3.3351.peg

4. 4-Hydroxy-L-threonine synthase, EC 4.2.3.1
   H2O + O-Phospho-4-hydroxy-L-threonine -> 4-Hydroxy-L-threonine + phosphate  (cytosol)
   Genes: ACINWCA92_RS14135

5. NAD-dependent threonine 4-phosphate dehydrogenase, EC 1.1.1.262
   NAD+ + O-Phospho-4-hydroxy-L-threonine <-> 2-Amino-3-oxo-4-phosphonooxybutyrate + H+ + NADH  (cytosol)
   Genes: 903931.3.3134_6.peg

6. pyridoxine 5-phosphate synthase, EC 2.6.99.2
   3-Amino-2-oxopropyl phosphate + 1-deoxy-D-xylulose 5-phosphate -> 2 H2O + H+ + Pyridoxine 5-phosphate + phosphate  (cytosol)
   Genes: 903931.3.1803.peg

7. Pyridoxine 5-Phosphate Oxidase, EC 1.4.3.5
   O2 + Pyridoxine 5-phosphate -> Hydrogen peroxide + Pyridoxal 5-phosphate  (cytosol)
   Genes: 903931.3.2720.peg

8. pyridoxine 5-phosphate oxidase (anaerboic, EC 1.4.3.5
   NAD+ + Pyridoxine 5-phosphate -> H+ + NADH + Pyridoxal 5-phosphate  (cytosol)

9. Pyridoxine biosynthesis glutamine amidotransferase, EC 2.4.2.-
   Glyceraldehyde 3-phosphate + L-glutamine + D-ribulose 5-phosphate(2-) -> L-glutamate + 3 H2O + H+ + phosphate + Pyridoxal 5-phosphate  (cytosol)

10. Pyridoxamine 5-Phosphate Oxidase, EC 1.4.3.5
   H2O + O2 + Pyridoxamine 5-phosphate -> Hydrogen peroxide + Ammonium + Pyridoxal 5-phosphate  (cytosol)
   Genes: ACINWCA92_RS18160

Genes: ACINWCA92_RS14135, 903931.3.3046.peg, 903931.3.3351.peg, 903931.3.2720.peg, 903931.3.1803.peg, 903931.3.1316_4.peg, 903931.3.3592_3.peg, 903931.3.3134_6.peg, ACINWCA92_RS18160

Subsystem: Vitamin B6 metabolism